SRR9222496.asm1 (Gibbons-Lab/2021_microbiome_course_data): Pyrimidine catabolism
Organism: an organism or community that the file does not name
3 reactions and 3 genes.
The model file names no subsystems; reactions are grouped by the subsystem or pathway that their identifiers have in BiGG, VMH, KEGG or MetaCyc, so a group may be only a fragment of its pathway.

- 5,6-Dihydrothymine + H2O -> 3-Ureidoisobutyrate + H+ in the cytosol. Dihydropyrimidinase (dihydrothymine) (EC 3.5.2.2), encoded by k141_7_39.
- 5,6-dihydrouracil + Nicotinamide adenine dinucleotide phosphate <-> H+ + Nicotinamide adenine dinucleotide phosphate - reduced + Uracil in the cytosol. Dihydrouracil dehydrogenase (NADP) (EC 1.3.1.2), encoded by k141_71_41 or (k141_71_41 and k141_7_42).
- 5,6-Dihydrothymine + Nicotinamide adenine dinucleotide phosphate <-> H+ + Nicotinamide adenine dinucleotide phosphate - reduced + Thymine in the cytosol. Dihydrothymin dehydrogenase (NADP) (EC 1.3.1.2), encoded by k141_71_41 or (k141_71_41 and k141_7_42).